One subsystem of SRR9222422.asm1 (Gibbons-Lab/2021_microbiome_course_data), a genome-scale metabolic model of an organism or community that the file does not name: 6 reactions and 2 genes.
The model file names no subsystems; reactions are grouped by the subsystem or pathway that their identifiers have in BiGG, VMH, KEGG or MetaCyc, so a group may be only a fragment of its pathway.

reaction | equation | compartment | EC | gene rule | PMID
CHOLINE-SULFATASE-RXN | Choline sulfate + H2O -> Choline + H+ + Sulfate | cytosol | 3.1.6.6 | k79_81_8 | -
Creatinase | Creatine cytosol + H2O -> Sarcosine + Urea | cytosol | - | k79_81_37 | -
Carnitine 3 dehydrogenase | L-Carnitine + NAD+ -> 3 dehydrocarnitine + H+ + NADH | cytosol | - | - | -
3 oxoacid CoA transferase  Succinyl CoA dehydrocarnitine | 3 dehydrocarnitine + Succinyl-CoA -> 3 dehydrocarnitine coenzyme A + Succinate | cytosol | - | - | -
Glycine betaine CoA C acetyltransferase | CoA + 3 dehydrocarnitine coenzyme A <-> Acetyl-CoA + Glycine betaine coenzyme A | cytosol | - | - | -
Glycine betaine CoA thioesterase | Glycine betaine coenzyme A + H2O -> CoA + Glycine betaine + H+ | cytosol | - | - | -

Genes: k79_81_8, k79_81_37

Subsystem: Alternate Carbon and Nitrogen source, Amines and Polyamines Metabolism